KBase model GCF_000014285.1: One carbon pool by folate
Organism: Granulibacter bethesdensis CGDNIH1
8 reactions and 6 genes.
The model file names no subsystems; reactions are grouped by the subsystem or pathway that their identifiers have in BiGG, VMH, KEGG or MetaCyc, so a group may be only a fragment of its pathway.

1. 5-methyltetrahydrofolate:NADP+ oxidoreductase, EC 1.5.1.20
   NADP + 5-Methyltetrahydrofolate ⇌ NADPH + H+ + 5-10-Methylenetetrahydrofolate  (cytosol)
   Genes: GBCGDNIH1_RS01045
   KEGG R01224

2. 5,10-methylenetetrahydrofolate:NADP+ oxidoreductase, EC 1.5.1.5
   NADP + 5-10-Methylenetetrahydrofolate ⇌ NADPH + 5-10-Methenyltetrahydrofolate  (cytosol)
   Genes: GBCGDNIH1_RS00255
   KEGG R01220

3. 5,10-Methenyltetrahydrofolate 5-hydrolase(decyclizing), EC 3.5.4.9
   H2O + 5-10-Methenyltetrahydrofolate ⇌ H+ + 10-Formyltetrahydrofolate  (cytosol)
   Genes: GBCGDNIH1_RS00235 or GBCGDNIH1_RS00255
   KEGG R01655

4. Formate:tetrahydrofolate ligase (ADP-forming), EC 6.3.4.3
   ATP + Formate + Tetrahydrofolate ⇌ ADP + Phosphate + 10-Formyltetrahydrofolate  (cytosol)
   Genes: GBCGDNIH1_RS00235
   KEGG R00943

5. 5-methyltetrahydrofolate:NAD+ oxidoreductase, EC 1.5.1.20
   NAD + 5-Methyltetrahydrofolate ⇌ NADH + H+ + 5-10-Methylenetetrahydrofolate  (cytosol)
   Genes: GBCGDNIH1_RS01045
   KEGG R07168

6. 5-Formyltetrahydrofolate cyclo-ligase (ADP-forming), EC 6.3.3.2
   ATP + 5-Formyltetrahydrofolate → ADP + Phosphate + 5-10-Methenyltetrahydrofolate  (cytosol)
   Genes: GBCGDNIH1_RS05610
   KEGG R02301

7. 5,6,7,8-Tetrahydrofolate:NADP+ oxidoreductase, EC 1.5.1.3
   NADP + Tetrahydrofolate ⇌ NADPH + H+ + Dihydrofolate  (cytosol)
   Genes: GBCGDNIH1_RS11225 or GBCGDNIH1_RS06865
   KEGG R00939

8. Dihydrofolate:NADP+ oxidoreductase, EC 1.5.1.3
   NADP + Dihydrofolate ⇌ NADPH + H+ + Folate  (cytosol)
   Genes: GBCGDNIH1_RS11225 or GBCGDNIH1_RS06865
   KEGG R02236

Genes: GBCGDNIH1_RS01045, GBCGDNIH1_RS00255, GBCGDNIH1_RS00235, GBCGDNIH1_RS05610, GBCGDNIH1_RS11225, GBCGDNIH1_RS06865